Histidine metabolism in an organism or community that the file does not name
Subsystem of N_pharaonis (ankueken/network_reduction_by_balanced_complexes), a genome-scale metabolic model of an organism or community that the file does not name. It holds 20 reactions.
The model file names no subsystems; reactions are grouped by the subsystem or pathway that their identifiers have in BiGG, VMH, KEGG or MetaCyc, so a group may be only a fragment of its pathway.

- L-histidinol-phosphate + 2-Oxoglutarate + H+ => imidazole acetol-phosphate + L-Glutamate in the intracellular. 5-Amino-2-oxopentanoate:2-oxoglutarate aminotransferase, no gene assigned.
- AICAR + D-erythro-imidazol-glycerol-phosphate + L-Glutamate + H+ => phosphoribulosylformimino-AICAR-phosphate + L-Glutamine in the intracellular. Imidazole-glycerol-3-phosphate synthase, no gene assigned.
- phosphoribulosylformimino-AICAR-phosphate + L-Glutamine => AICAR + D-erythro-imidazol-glycerol-phosphate + L-Glutamate + H+ in the intracellular. Imidazole-glycerol-3-phosphate synthase, no gene assigned.
- imidazole acetol-phosphate + L-Glutamate => L-histidinol-phosphate + 2-Oxoglutarate + H+ in the intracellular. 5-Amino-2-oxopentanoate:2-oxoglutarate aminotransferase, no gene assigned.
- H2O + L-histidinol-phosphate + H+ => Phosphate + L-Histidinol in the intracellular. L-Histidinol-phosphate phosphohydrolase, no gene assigned.
- NAD + L-Histidinol => NADH + L-Histidinal + 2 H+ in the intracellular. L-Histidinol:NAD+ oxidoreductase, no gene assigned.
- H2O + 2 NAD + L-Histidinal => L-Histidine + 2 NADH in the intracellular. L-Histidinal:NAD+ oxidoreductase, no gene assigned.
- L-Histidine + 2 NADH => H2O + 2 NAD + L-Histidinal in the intracellular. L-Histidinal:NAD+ oxidoreductase, no gene assigned.
- NADH + L-Histidinal + 2 H+ => NAD + L-Histidinol in the intracellular. L-Histidinol:NAD+ oxidoreductase, no gene assigned.
- Phosphate + L-Histidinol => H2O + L-histidinol-phosphate + H+ in the intracellular. L-Histidinol-phosphate phosphohydrolase, no gene assigned.
- D-erythro-imidazol-glycerol-phosphate => H2O + imidazole acetol-phosphate in the intracellular. D-erythro-1-(Imidazol-4-yl)glycerol 3-phosphate hydro-lyase, no gene assigned.
- H2O + imidazole acetol-phosphate => D-erythro-imidazol-glycerol-phosphate in the intracellular. D-erythro-1-(Imidazol-4-yl)glycerol 3-phosphate hydro-lyase, no gene assigned.
- phosphoribulosylformimino-AICAR-phosphate => phosphoribosylformiminoaicar-phosphate in the intracellular. N-(5'-Phospho-D-ribosylformimino)-5-amino-1-, no gene assigned.
- phosphoribosylformiminoaicar-phosphate => phosphoribulosylformimino-AICAR-phosphate in the intracellular. N-(5'-Phospho-D-ribosylformimino)-5-amino-1-, no gene assigned.
- phosphoribosylformiminoaicar-phosphate => H2O + Phosphoribosyl-AMP in the intracellular. 1-(5-phospho-D-ribosyl)-AMP 1,6-hydrolase, no gene assigned.
- H2O + Phosphoribosyl-AMP => phosphoribosylformiminoaicar-phosphate in the intracellular. 1-(5-phospho-D-ribosyl)-AMP 1,6-hydrolase, no gene assigned.
- PPi + Phosphoribosyl-AMP + 2 H+ => H2O + Phosphoribosyl-ATP in the intracellular. Phosphoribosyl-ATP pyrophosphohydrolase, no gene assigned.
- H2O + Phosphoribosyl-ATP => PPi + Phosphoribosyl-AMP + 2 H+ in the intracellular. Phosphoribosyl-ATP pyrophosphohydrolase, no gene assigned.
- PPi + Phosphoribosyl-ATP + H+ => PRPP + ATP in the intracellular. 1-(5-Phospho-D-ribosyl)-ATP:pyrophosphate phosphoribosyl-transferase, no gene assigned.
- PRPP + ATP => PPi + Phosphoribosyl-ATP + H+ in the intracellular. 1-(5-Phospho-D-ribosyl)-ATP:pyrophosphate phosphoribosyl-transferase, no gene assigned.